SRR9220687.asm1 (Gibbons-Lab/2021_microbiome_course_data): Folate biosynthesis
Organism: an organism or community that the file does not name
5 reactions and 3 genes.
The model file names no subsystems; reactions are grouped by the subsystem or pathway that their identifiers have in BiGG, VMH, KEGG or MetaCyc, so a group may be only a fragment of its pathway.

1. Dihydrofolate:NAD+ oxidoreductase (DHFOR), EC 1.5.1.3
   Folate + H+ + Nicotinamide adenine dinucleotide - reduced → 7,8-Dihydrofolate + Nicotinamide adenine dinucleotide  (cytosol)
   Genes: k141_21_433
   KEGG R02235; MetaNetX MNXR97399

2. Dihydroneopterin aldolase (DHNPA_1)
   Dihydroneopterin → 2 Amino 4 hydroxy 6 hydroxymethyl 7 8 dihydropteridine + Glycolaldehyde  (cytosol)
   Genes: k141_21_458
   MetaNetX MNXR138235

3. Dihydropteroate synthase (DHPS)
   2 Amino 4 hydroxy 6 hydroxymethyl 7 8 dihydropteridine + 4-Aminobenzoate → Dihydropteroate + H2O  (cytosol)
   Genes: k141_21_457
   MetaNetX MNXR142732

4. 5,6,7,8-Tetrahydrofolate:NAD+ oxidoreductase (THFOR1), EC 1.5.1.3
   Folate + 2 H+ + 2 Nicotinamide adenine dinucleotide - reduced → 2 Nicotinamide adenine dinucleotide + 5,6,7,8-Tetrahydrofolate  (cytosol)
   Genes: k141_21_433
   KEGG R00937; MetaNetX MNXR104809

5. 5,6,7,8-Tetrahydrofolate:NADP+ oxidoreductase (THFOR2), EC 1.5.1.3
   Folate + 2 H+ + 2 Nicotinamide adenine dinucleotide phosphate - reduced → 2 Nicotinamide adenine dinucleotide phosphate + 5,6,7,8-Tetrahydrofolate  (cytosol)
   Genes: k141_21_433
   KEGG R00940; MetaNetX MNXR104810

Genes: k141_21_433, k141_21_458, k141_21_457